# Pentose and glucuronate interconversions - Sphingomonas sp. CL5.1
KEGG pathway spcl00040
Organism: Sphingomonas sp. CL5.1 (Prokaryotes > Bacteria > Alphaproteobacteria > Sphingomonas)
The steps and any description are KEGG's general ones. This genome's genes are matched to them by orthology.
Class: Metabolism > Carbohydrate metabolism

Reactions:
UDP-glucose <=> UDP-glucuronate. UDP-glucose + H2O + 2 NAD+ <=> UDP-glucuronate + 2 NADH + 2 H+ (R00286, EC 1.1.1.22). Catalysed by UDPglucose 6-dehydrogenase: F9288_03035.
D-Glucose 1-phosphate => UDP-glucose. UTP + D-Glucose 1-phosphate <=> Diphosphate + UDP-glucose (R00289, EC 2.7.7.9). Catalysed by UTP--glucose-1-phosphate uridylyltransferase: galU (F9288_10150).
D-Glucuronate <=> D-Fructuronate (R01482, EC 5.3.1.12). Catalysed by glucuronate isomerase: uxaC (F9288_00770).
D-Fructuronate <=> D-Mannonate. D-Mannonate + NAD+ <=> D-Fructuronate + NADH + H+ (R02454, EC 1.1.1.57). Catalysed by fructuronate reductase: F9288_00765.
D-Galacturonate <=> D-Tagaturonate (R01983, EC 5.3.1.12). Catalysed by glucuronate isomerase: uxaC.
D-Altronate => 2-Dehydro-3-deoxy-D-gluconate. D-Altronate <=> 2-Dehydro-3-deoxy-D-gluconate + H2O (R01540, EC 4.2.1.7). Catalysed by altronate hydrolase: F9288_00775.
D-Ribulose 5-phosphate <=> D-Xylulose 5-phosphate (R01529, EC 5.1.3.1). Catalysed by ribulose-phosphate 3-epimerase: F9288_05610.
